One subsystem of GCF_000203855.3_ASM20385v3_genomic (zimmmermann-kogadeeva-group/GEMsembler), a genome-scale metabolic model of an organism or community that the file does not name: 5 reactions and 3 genes.

- 2-Oxoglutarate + Ornithine ⇌ L-Glutamate + L-Glutamate5-semialdehyde in the cytosol. L-Ornithine:2-oxo-acid aminotransferase (EC 2.6.1.13), encoded by NC_004567.2_1558143_1559414.
- ATP + L-Glutamate ⇌ ADP + L-Glutamyl 5-phosphate in the cytosol. ATP:L-glutamate 5-phosphotransferase (EC 2.7.2.11), encoded by NC_004567.2_16665_17429.
- H+ + NADPH + L-Glutamyl 5-phosphate → Phosphate + NADP + L-Glutamate5-semialdehyde in the cytosol. L-glutamate-5-semialdehyde:NADP+ 5-oxidoreductase (phosphorylating) (EC 1.2.1.41), encoded by NC_004567.2_17484_18686.
- 2-Oxoglutarate + Ornithine → H2O + H+ + L-Glutamate + 3,4-Dihydro-2H-Pyrrole-2-carboxylate in the cytosol. L-ornithine:2-oxoglutarate aminotransferase (EC 2.6.1.13), encoded by NC_004567.2_1558143_1559414.
- NADPH + L-Glutamyl 1-phosphate → Phosphate + NADP + L-Glutamate1-semialdehyde in the cytosol. (S)-4-Amino-5-oxopentanoate:NADP+ 5-oxidoreductase (EC 1.2.1.41), encoded by NC_004567.2_17484_18686.

Subsystem: L-ornithine biosynthesis II